KBase model GCF_000500935.1: Pyrimidine metabolism
Organism: Spiroplasma apis B31
44 reactions and 22 genes.
The model file names no subsystems; reactions are grouped by the subsystem or pathway that their identifiers have in BiGG, VMH, KEGG or MetaCyc, so a group may be only a fragment of its pathway.

- ATP + CMP + H+ <-> ADP + CDP in the cytosol. ATP:CMP phosphotransferase (EC 2.7.4.14, 2.7.4.25), encoded by SAPIS_RS01570.
- CDP + trdrd -> H2O + dCDP + trdox in the cytosol. 2'-Deoxycytidine diphosphate:oxidized-thioredoxin 2'-oxidoreductase (EC 1.17.4.1), encoded by SAPIS_RS04785 and SAPIS_RS04775 and SAPIS_RS04780.
- ATP + H+ + dCMP <-> ADP + dCDP in the cytosol. ATP:dCMP phosphotransferase (EC 2.7.4.14, 2.7.4.25), encoded by SAPIS_RS01570.
- dCTP + Cytidine <-> CMP + H+ + dCDP in the cytosol. dCTP:cytidine 5'-phosphotransferase (EC 2.7.1.48), encoded by SAPIS_RS02760.
- Uridine + dCTP <-> H+ + UMP + dCDP in the cytosol. dCTP:uridine 5'-phosphotransferase (EC 2.7.1.48), encoded by SAPIS_RS02760.
- dATP + Uridine <-> H+ + UMP + dADP in the cytosol. dATP:uridine 5'-phosphotransferase (EC 2.7.1.48), encoded by SAPIS_RS02760.
- Uridine + TTP <-> H+ + UMP + dTDP in the cytosol. dTTP:uridine 5'-phosphotransferase (EC 2.7.1.48), encoded by SAPIS_RS02760.
- UTP + Uridine <-> UDP + H+ + UMP in the cytosol. UTP:uridine 5'-phosphotransferase (EC 2.7.1.48), encoded by SAPIS_RS02760.
- dGTP + Uridine <-> H+ + UMP + dGDP in the cytosol. dGTP:uridine 5'-phosphotransferase (EC 2.7.1.48), encoded by SAPIS_RS02760.
- GTP + Uridine <-> GDP + H+ + UMP in the cytosol. GTP:uridine 5'-phosphotransferase (EC 2.7.1.48), encoded by SAPIS_RS02760.
- ATP + Uridine <-> ADP + H+ + UMP in the cytosol. ATP:uridine 5'-phosphotransferase (EC 2.7.1.48), encoded by SAPIS_RS02760.
- Uridine + dUTP <-> H+ + UMP + dUDP in the cytosol. dUTP:uridine 5'-phosphotransferase (EC 2.7.1.48), encoded by SAPIS_RS02760.
- ITP + Uridine <-> H+ + IDP + UMP in the cytosol. ITP:uridine 5'-phosphotransferase (EC 2.7.1.48), encoded by SAPIS_RS02760.
- ITP + Cytidine <-> CMP + H+ + IDP in the cytosol. ITP:cytidine 5'-phosphotransferase (EC 2.7.1.48), encoded by SAPIS_RS01570.
- dUTP + Cytidine <-> CMP + H+ + dUDP in the cytosol. dUTP:cytidine 5'-phosphotransferase (EC 2.7.1.48), encoded by SAPIS_RS02760.
- dGTP + Cytidine <-> CMP + H+ + dGDP in the cytosol. dGTP:cytidine 5'-phosphotransferase (EC 2.7.1.48), encoded by SAPIS_RS02760.
- TTP + Cytidine <-> CMP + H+ + dTDP in the cytosol. dTTP:cytidine 5'-phosphotransferase (EC 2.7.1.48), encoded by SAPIS_RS02760.
- ATP + H+ + dTMP <-> ADP + dTDP in the cytosol. ATP:dTMP phosphotransferase (EC 2.7.4.12, 2.7.4.13, 2.7.4.9), encoded by SAPIS_RS00045.
- dATP + Cytidine <-> CMP + H+ + dADP in the cytosol. dATP:cytidine 5'-phosphotransferase (EC 2.7.1.48), encoded by SAPIS_RS02760.
- NADPH + H+ + trdox <-> NADP + trdrd in the cytosol. NADPH:oxidized-thioredoxin oxidoreductase (EC 1.6.4.5, 1.8.1.9), encoded by SAPIS_RS00310 and SAPIS_RS05155.
- CTP + trdrd -> H2O + dCTP + trdox in the cytosol. 2'-Deoxyuridine 5'-triphosphate:oxydized-thioredoxin 2'-oxidoreductase (EC 1.17.4.2), encoded by SAPIS_RS04145.
- UTP + trdrd -> H2O + dUTP + trdox in the cytosol. 2'-Deoxyuridine 5'-triphosphate:oxydized-thioredoxin 2'-oxidoreductase (EC 1.17.4.2), encoded by SAPIS_RS04145.
- UDP + trdrd -> H2O + dUDP + trdox in the cytosol. 2'-Deoxyuridine 5'-diphosphate:oxidized-thioredoxin 2'-oxidoreductase (EC 1.17.4.1), encoded by SAPIS_RS04785 and SAPIS_RS04775 and SAPIS_RS04780.
- H2O + H+ + dCMP -> NH3 + dUMP in the cytosol. dCMP aminohydrolase (EC 3.5.4.12), encoded by SAPIS_RS03740.
- ATP + Deoxyuridine <-> ADP + H+ + dUMP in the cytosol. ATP:deoxyuridine 5'-phosphotransferase (EC 2.7.1.21), encoded by SAPIS_RS04930.
- 5-10-Methylenetetrahydrofolate + dUMP -> dTMP + Dihydrofolate in the cytosol. 5,10-Methylenetetrahydrofolate:dUMP C-methyltransferase (EC 2.1.1.45), encoded by SAPIS_RS03720.
- ATP + Thymidine <-> ADP + H+ + dTMP in the cytosol. ATP:thymidine 5'-phosphotransferase (EC 2.7.1.21), encoded by SAPIS_RS04930.
- GTP + Cytidine <-> GDP + CMP + H+ in the cytosol. GTP:cytidine 5'-phosphotransferase (EC 2.7.1.-, 2.7.1.48), encoded by SAPIS_RS02760.
- H2O + ATP + L-Glutamine + UTP -> ADP + Phosphate + L-Glutamate + CTP + 2 H+ in the cytosol. UTP:L-glutamine amido-ligase (ADP-forming) (EC 6.3.4.2), encoded by SAPIS_RS04955.
- ATP + NH3 + UTP <-> ADP + Phosphate + CTP + 2 H+ in the cytosol. UTP:ammonia ligase(ADP-forming) (EC 6.3.4.2), encoded by SAPIS_RS04955.
- ATP + Cytidine <-> ADP + CMP + H+ in the cytosol. ATP:cytidine 5'-phosphotransferase (EC 2.7.1.-, 2.7.1.213, 2.7.1.48), encoded by SAPIS_RS02760.
- UTP + Cytidine <-> UDP + CMP + H+ in the cytosol. UTP:cytidine 5'-phosphotransferase (EC 2.7.1.48), encoded by SAPIS_RS02760.
- H2O + H+ + Deoxycytidine -> NH3 + Deoxyuridine in the cytosol. Deoxycytidine aminohydrolase (EC 3.5.4.14, 3.5.4.5), encoded by SAPIS_RS03585.
- Phosphate + Deoxyuridine <-> Uracil + deoxyribose-1-phosphate in the cytosol. deoxyuridine:orthophosphate 2-deoxy-D-ribosyltransferase (EC 2.4.2.1, 2.4.2.23, 2.4.2.3), encoded by SAPIS_RS00415 or SAPIS_RS03705.
- Uracil + ribose-5-phosphate -> H2O + Pseudouridine 5'-phosphate in the cytosol. uracil hydro-lyase (adding D-ribose 5-phosphate;pseudouridine-5'-phosphate-forming) (EC 3.2.-.-, 4.2.1.70), encoded by (SAPIS_RS02070 and SAPIS_RS04595) or (SAPIS_RS00515 and SAPIS_RS01500 and SAPIS_RS03750).
- Uracil + PRPP -> PPi + H+ + UMP in the cytosol. UMP:diphosphate phospho-alpha-D-ribosyltransferase (EC 2.4.2.9), encoded by SAPIS_RS00220.
- Phosphate + Uridine <-> Uracil + Ribose 1-phosphate in the cytosol. Uridine:phosphate alpha-D-ribosyltransferase (EC 2.4.2.2, 2.4.2.3), encoded by SAPIS_RS03705.
- Phosphate + Cytidine <-> Cytosine + Ribose 1-phosphate in the cytosol. Cytidine:orthophosphate alpha-D-ribosyltransferase (EC 2.4.2.2), encoded by SAPIS_RS03705.
- H2O + H+ + Cytidine -> NH3 + Uridine in the cytosol. Cytidine aminohydrolase (EC 3.5.4.5), encoded by SAPIS_RS03585.
- L-Aspartate + Carbamoylphosphate -> Phosphate + H+ + N-Carbamoyl-L-aspartate in the cytosol. Carbamoyl-phosphate:L-aspartate carbamoyltransferase (EC 2.1.3.2), no gene assigned.
- H+ + N-Carbamoyl-L-aspartate -> H2O + S-Dihydroorotate in the cytosol. (S)-Dihydroorotate amidohydrolase (EC 3.5.2.3), no gene assigned.
- O2 + S-Dihydroorotate -> H2O2 + Orotate in the cytosol. (S)-dihydroorotate:fumarate oxidoreductase (EC 1.3.3.1, 1.3.98.1), no gene assigned.
- PRPP + Orotate -> PPi + H+ + Orotidylic acid in the cytosol. Orotidine-5'-phosphate:diphosphate phospho-alpha-D-ribosyl-transferase (EC 2.4.2.10), no gene assigned.
- H+ + Orotidylic acid -> CO2 + UMP in the cytosol. orotidine-5'-phosphate carboxy-lyase (UMP-forming) (EC 4.1.1.23), no gene assigned.